filtered-Reactions.tbl (DriesClose/Validation-PaRMMoSaHN): coenzyme A biosynthesis I (prokaryotic)
Organism: an organism or community that the file does not name
3 reactions and 1 gene.

1. (R)-4'-Phosphopantothenate:L-cysteine ligase (rxn09177_c0), EC 6.3.2.5
   CTP + L-Cysteine + 4-phosphopantothenate -> 2 H+ + PPi + CMP + (R)-4'-Phosphopantothenoyl-L-cysteine  (cytosol)
   Genes: KMAKEL_00765

2. N-[(R)-4'-Phosphopantothenoyl]-L-cysteine carboxy-lyase (rxn02341_c0), EC 4.1.1.36
   H+ + (R)-4'-Phosphopantothenoyl-L-cysteine -> CO2 + Phosphopantetheine  (cytosol)
   Genes: KMAKEL_00765

3. (R)-4'-Phosphopantothenate:L-cysteine ligase (rxn12512_c0), EC 6.3.2.5
   ATP + L-Cysteine + 4-phosphopantothenate -> 2 H+ + AMP + PPi + (R)-4'-Phosphopantothenoyl-L-cysteine  (cytosol)
   Genes: KMAKEL_00765